One subsystem of Eggerthella lenta DSM 11767 (maitevs/proyecto_redes), a genome-scale metabolic model of Eggerthella lenta: 4 reactions and 10 genes.
The model file names no subsystems; reactions are grouped by the subsystem or pathway that their identifiers have in BiGG, VMH, KEGG or MetaCyc, so a group may be only a fragment of its pathway.

reaction | equation | compartment | EC | gene rule | PMID
N-Acetyl-L-Aspartate Amidohydrolase | H2O + N-acetyl-L-aspartate(2-) => Acetate + L-aspartate | cytosol | 3.5.1.14, 3.5.1.15 | Eggerthella_lenta_DSM11767_CDS_3322_CDS or Eggerthella_lenta_DSM11767_CDS_3322 or Eggerthella_lenta_DSM11767_CDS_3223 or Eggerthella_lenta_DSM11767_CDS_3223_CDS | -
Aspartate Transaminase | 2-Oxoglutarate + L-aspartate <=> L-glutamate + Oxaloacetate | cytosol | 2.6.1.1 | Eggerthella_lenta_DSM11767_CDS_3204_CDS or Eggerthella_lenta_DSM11767_CDS_3204 or Eggerthella_lenta_DSM11767_CDS_3110 or Eggerthella_lenta_DSM11767_CDS_3110_CDS | -
Alanine Racemase | L-alanine <=> D-alanine | cytosol | 5.1.1.1 | Eggerthella_lenta_DSM11767_CDS_1860 or Eggerthella_lenta_DSM11767_CDS_1860_CDS | -
D-alanine--D-alanine ligase (EC 6.3.2.4) | 2 D-alanine + ATP-energy => ADP + D-Alanyl-D-alanine + H+ + phosphate | cytosol | - | - | -

Genes: Eggerthella_lenta_DSM11767_CDS_3322_CDS, Eggerthella_lenta_DSM11767_CDS_3322, Eggerthella_lenta_DSM11767_CDS_3223, Eggerthella_lenta_DSM11767_CDS_3223_CDS, Eggerthella_lenta_DSM11767_CDS_1860, Eggerthella_lenta_DSM11767_CDS_1860_CDS, Eggerthella_lenta_DSM11767_CDS_3204_CDS, Eggerthella_lenta_DSM11767_CDS_3204, Eggerthella_lenta_DSM11767_CDS_3110, Eggerthella_lenta_DSM11767_CDS_3110_CDS

Subsystem: Alanine and Aspartate Metabolism